Glutathione metabolism in Bacteroides intestinalis (metagenomic species pangenome msp_0008)
Subsystem of Gut microbiome atlas model msp_0008, a genome-scale metabolic model of Bacteroides intestinalis (metagenomic species pangenome msp_0008). It holds 9 reactions.
The model file names no subsystems; reactions are grouped by the subsystem or pathway that their identifiers have in BiGG, VMH, KEGG or MetaCyc, so a group may be only a fragment of its pathway.

reaction | equation | compartment | EC | gene rule | PMID
Isocitrate:NADP+ oxidoreductase (decarboxylating) | NADP + Isocitrate → NADPH + CO2 + 2-Oxoglutarate | cytosol | 1.1.1.42 | - | -
glutathione:NADP+ oxidoreductase | NADPH + H+ + Oxidized glutathione → NADP + 2 GSH | cytosol | 1.6.4.2, 1.8.1.7 | - | -
Glutathione:hydrogen-peroxide oxidoreductase | H2O2 + 2 GSH → 2 H2O + Oxidized glutathione | cytosol | 1.11.1.9 | - | -
glutathione hydralase (periplasmic) | H2O + GSH ⇌ L-Glutamate + Cys-Gly | cytosol | 2.3.2.2, 3.4.11.4 | - | -
L-Glutamate:L-cysteine gamma-ligase (ADP-forming) | ATP + L-Glutamate + L-Cysteine → ADP + Phosphate + H+ + gamma-Glutamylcysteine | cytosol | 6.3.2.2 | - | -
membrane alanyl aminopeptidase | H2O + Cys-Gly ⇌ Glycine + L-Cysteine | cytosol | 3.4.11.2, 3.4.11.1, 3.4.11.23, 3.4.13.3 | - | -
(5-Glutamyl)-peptide:amino-acid 5-glutamyltransferase | GSH + L-Amino acid ⇌ Cys-Gly + (5-L-Glutamyl)-L-amino acid | cytosol | 2.3.2.2 | - | -
2'-deoxyribonucleoside-diphosphate:tryparedoxin-disulfide | H2O + 2'-Deoxyribonucleoside diphosphate + Tryparedoxin disulfide → 2 H+ + Ribonucleoside diphosphate + Tryparedoxin | cytosol | 1.17.4.1 | - | -
2'-deoxyribonucleoside-diphosphate:trypanothione-disulfide | TSH + Ribonucleoside diphosphate → H2O + TSST + 2'-Deoxyribonucleoside diphosphate | cytosol | 1.17.4.1 | - | -